A KEGG organism pathway
Organism: Lysinibacillus sphaericus (Prokaryotes > Bacteria > Bacilli > Lysinibacillus)
Projected from a reference pathway through KEGG orthologs, so not all of it need apply to this organism.

Reactions
Catechol => 2-Hydroxymuconate semialdehyde. Catechol + Oxygen <=> 2-Hydroxymuconate semialdehyde (R00816, EC 1.13.11.2). Catalysed by catechol 2,3-dioxygenase: Bsph_0359.
2-Hydroxymuconate <=> gamma-Oxalocrotonate (R03966, EC 5.3.2.6). Catalysed by 4-oxalocrotonate tautomerase: Bsph_0954.
4-Methylcatechol => 2-Hydroxy-5-methyl-cis,cis-muconic semialdehyde. 4-Methylcatechol + Oxygen <=> 2-Hydroxy-5-methyl-cis,cis-muconic semialdehyde (R05295, EC 1.13.11.2). Catalysed by catechol 2,3-dioxygenase: Bsph_0359.
2-Hydroxy-5-methyl-cis,cis-muconate <=> 2-Oxo-5-methyl-cis-muconate (R05389, EC 5.3.2.6). Catalysed by 4-oxalocrotonate tautomerase: Bsph_0954.
2,3-Dihydroxytoluene => 2-Hydroxy-6-keto-2,4-heptadienoate. 2,3-Dihydroxytoluene + Oxygen <=> 2-Hydroxy-6-keto-2,4-heptadienoate (R04089, EC 1.13.11.2). Catalysed by catechol 2,3-dioxygenase: Bsph_0359.
4-Hydroxyphenylacetate => 3,4-Dihydroxyphenylacetate. 4-Hydroxyphenylacetate + Oxygen + NADH + H+ <=> 3,4-Dihydroxyphenylacetate + NAD+ + H2O (R02698, EC 1.14.14.9). Catalysed by 4-hydroxyphenylacetate 3-monooxygenase: pvcC (Bsph_3875).
3-Vinylcatechol => 2-Hydroxy-6-oxoocta-2,4,7-trienoate. 3-Vinylcatechol + Oxygen <=> 2-Hydroxy-6-oxoocta-2,4,7-trienoate (R05404, EC 1.13.11.2). Catalysed by catechol 2,3-dioxygenase: Bsph_0359.
1-Hydroxymethylnaphthalene => 1-Naphthaldehyde. 1-Hydroxymethylnaphthalene + NAD+ <=> 1-Naphthaldehyde + NADH + H+ (R06917, EC 1.1.1.1). Catalysed by alcohol dehydrogenase: Bsph_4187.
(2-Naphthyl)methanol => 2-Naphthaldehyde. (2-Naphthyl)methanol + NAD+ <=> 2-Naphthaldehyde + NADH + H+ (R06927, EC 1.1.1.1). Catalysed by alcohol dehydrogenase: Bsph_4187.

The pathway described above: Degradation of aromatic compounds - Lysinibacillus sphaericus
KEGG pathway lsp01220
Class: Pathway map
